AGORA2 Helicobacter pylori Hp A 26: Nucleotide interconversion
Organism: Helicobacter pylori Hp A 26
52 reactions and 27 genes.
Reactions are grouped by the subsystem they have in other AGORA2 strains.

1. 2,3-Cyclic UMP 3-nucleotidohydrolase, EC 3.1.4.16
   2,3-cyclic UMP(1-) + Water => 3-UMP(2-) + proton  (cytoplasm)
   Genes: DV71_RS03120

2. 2,3-Cyclic CMP 3-nucleotidohydrolase, EC 3.1.4.16
   2,3-Cyclic CMP + Water => 3-cmp + proton  (cytoplasm)
   Genes: DV71_RS03120

3. 2,3-Cyclic AMP 3-nucleotidohydrolase, EC 3.1.4.16
   2,3-Cyclic AMP + Water => 3-AMP(2-) + proton  (cytoplasm)
   Genes: DV71_RS03120

4. 2,3-Cyclic GMP 3-nucleotidohydrolase, EC 3.1.4.16
   2,3-Cyclic GMP + Water => 3-GMP + proton  (cytoplasm)
   Genes: DV71_RS03120

5. Adenylate Kinase, EC 2.7.4.3
   AMP + ATP <=> 2 ADP  (cytoplasm)
   Genes: 992056.3.608_17.peg

6. adenylate kinase (Inorganic triphosphate), EC 2.7.4.3
   AMP + triphosphate(5-) <=> ADP + Diphosphate  (cytoplasm)
   Genes: DV71_RS05340 or WP_000811266.1

7. Adentylate Kinase (GTP), EC 2.7.4.10, 2.7.4.4
   AMP + GTP <=> ADP + GDP  (cytoplasm)
   Genes: 992056.3.608_17.peg

8. Adenosine Kinase, EC 2.7.1.20, 2.7.1.74
   Adenosine + ATP => ADP + AMP + proton  (cytoplasm)
   Genes: WP_000601281.1 or DV71_RS06375

9. 3, 5-Bisphosphate Nucleotidase, EC 3.1.3.7, 3.1.3.97
   Water + adenosine 3,5-bismonophosphate(4-) => AMP + hydrogenphosphate  (cytoplasm)

10. Cytidylate Kinase (CMP), EC 2.7.4.14, 2.7.4.25
   ATP + CMP <=> ADP + CDP  (cytoplasm)

11. adenylate kinase (CTP)
   AMP + CTP <=> ADP + CDP  (cytoplasm)
   Genes: 992056.3.608_17.peg

12. Nucleoside-Diphosphate Kinase (ATP:CDP), EC 2.7.4.6
   ATP + CDP <=> ADP + CTP  (cytoplasm)
   Genes: DV71_RS03575 or ndk [WP_000813730.1]

13. dCTP deaminase, EC 3.5.4.13
   CTP + Water + proton => Ammonium + UTP  (cytoplasm)
   Genes: DV71_RS07005 or WP_000523116.1

14. CTP Synthase (NH3), EC 6.3.4.2
   ATP + Ammonium + UTP => ADP + CTP + 2 proton + hydrogenphosphate  (cytoplasm)
   Genes: DV71_RS04280

15. Nucleoside-Diphosphate Kinase (ATP:UDP), EC 2.7.4.6
   ATP + UDP <=> ADP + UTP  (cytoplasm)
   Genes: 992056.3.232_16.peg

16. Uridine triphosphate:AMP phosphotransferase, EC 2.7.4.10
   AMP + UTP <=> ADP + UDP  (cytoplasm)
   Genes: 992056.3.608_17.peg

17. Ribonucleoside-Diphosphate Reductase (CDP), EC 1.17.4.1
   CDP + Reduced thioredoxin => dCDP + Water + Oxidized thioredoxin  (cytoplasm)
   Genes: DV71_RS06965 or DV71_RS05640

18. adenylate kinase (dCTP)
   AMP + dCTP <=> ADP + dCDP  (cytoplasm)
   Genes: 992056.3.608_17.peg

19. Nucleoside-Diphosphate Kinase (ATP:dCDP), EC 2.7.4.6
   ATP + dCDP <=> ADP + dCTP  (cytoplasm)
   Genes: DV71_RS03575 or ndk [WP_000813730.1]

20. dCTP deaminase, EC 3.5.4.13
   dCTP + Water + proton => dUTP + Ammonium  (cytoplasm)
   Genes: WP_000523116.1 or DV71_RS07005

21. adenylate kinase (dUTP)
   AMP + dUTP <=> ADP + dUDP  (cytoplasm)
   Genes: 992056.3.608_17.peg

22. Nucleoside-Diphosphate Kinase (ATP:dUDP), EC 2.7.4.6
   ATP + dUDP <=> ADP + dUTP  (cytoplasm)
   Genes: DV71_RS03575 or ndk [WP_000813730.1]

23. ATP:dUMP Phosphotransferase, EC 3.2.1.18
   ATP + dUMP <=> ADP + dUDP  (cytoplasm)
   Genes: WP_000551224.1 or DV71_RS04180 or WP_000289017.1

24. Deoxyguanylate Kinase (dGMP:ATP), EC 2.7.4.12, 2.7.4.13, 2.7.4.8
   ATP + dGMP <=> ADP + dGDP  (cytoplasm)
   Genes: WP_000551224.1 or DV71_RS04180 or WP_000551224.1 or DV71_RS04180

25. adenylate kinase (dGTP)
   AMP + dGTP <=> ADP + dGDP  (cytoplasm)
   Genes: 992056.3.608_17.peg

26. Nucleoside-Diphosphate Kinase (ATP:dGDP), EC 2.7.4.6
   ATP + dGDP <=> ADP + dGTP  (cytoplasm)
   Genes: DV71_RS03575 or ndk [WP_000813730.1]

27. Deoxyuridine Phosphorylase, EC 2.4.2.1, 2.4.2.2, 2.4.2.3, 2.4.2.4
   Deoxyuridine + hydrogenphosphate <=> 2-Deoxy-D-ribose 1-phosphate + uracil  (cytoplasm)
   Genes: DV71_RS08190 or WP_000725327.1 or WP_000187694.1

28. Nucleoside-Diphosphate Kinase (ATP:GDP), EC 2.7.4.6
   ATP + GDP <=> ADP + GTP  (cytoplasm)
   Genes: DV71_RS03575 or ndk [WP_000813730.1]

29. Nucleoside-Diphosphate Kinase (ATP:DIDP), EC 2.7.4.6
   ATP + dIDP <=> ADP + dITP(4-)  (cytoplasm)
   Genes: ndk [WP_000813730.1]

30. Nucleoside-Diphosphate Kinase (ATP:IDP), EC 2.7.4.6
   ATP + IDP(3-) <=> ADP + ITP(3-)  (cytoplasm)
   Genes: DV71_RS03575 or ndk [WP_000813730.1]

31. ATP:nucleoside-phosphate phosphotransferase
   ATP + Nucleoside phosphate <=> ADP + Nucleoside diphosphate  (cytoplasm)
   Genes: WP_000551224.1 or DV71_RS04180

32. guanosine-3,5-bis(diphosphate) 3-diphosphatase, EC 3.1.7.2
   Water + Guanosine 3,5-bis(diphosphate) => GDP + Diphosphate  (cytoplasm)
   Genes: DV71_RS06090

33. Purine-Nucleoside Phosphorylase (Adenosine), EC 2.4.2.1
   Adenosine + hydrogenphosphate <=> Adenine + alpha-D-Ribose 1-phosphate  (cytoplasm)
   Genes: DV71_RS08190 or WP_000187694.1 or WP_000725327.1

34. Purine-Nucleoside Phosphorylase (Xanthosine), EC 2.4.2.-, 2.4.2.1
   hydrogenphosphate + xanthosine <=> alpha-D-Ribose 1-phosphate + Xanthine  (cytoplasm)
   Genes: DV71_RS08190 or WP_000187694.1 or WP_000725327.1

35. Ribonucleoside-Diphosphate Reductase (ADP), EC 1.17.4.1
   ADP + Reduced thioredoxin => dADP + Water + Oxidized thioredoxin  (cytoplasm)
   Genes: DV71_RS06965 or DV71_RS05640

36. adenylate kinase (dATP)
   AMP + dATP <=> ADP + dADP  (cytoplasm)
   Genes: 992056.3.608_17.peg

37. guanylate kinase (GMPdATP), EC 2.7.4.8
   dATP + GMP <=> dADP + GDP  (cytoplasm)
   Genes: WP_000551224.1 or DV71_RS04180

38. Nucleoside-Diphosphate Kinase (ATP:dADP), EC 2.7.4.6
   ATP + dADP <=> ADP + dATP  (cytoplasm)
   Genes: DV71_RS03575 or ndk [WP_000813730.1]

39. ATP:AMP Phosphotransferase Ec:2.7.4.11
   ATP + dAMP(2-) <=> ADP + dADP  (cytoplasm)
   Genes: WP_000811266.1 or DV71_RS05340

40. Ribonucleoside-Diphosphate Reductase (GDP), EC 1.17.4.1
   GDP + Reduced thioredoxin => dGDP + Water + Oxidized thioredoxin  (cytoplasm)
   Genes: DV71_RS06965 or DV71_RS05640

41. Ribonucleoside-Diphosphate Reductase (UDP), EC 1.17.4.1
   Reduced thioredoxin + UDP => dUDP + Water + Oxidized thioredoxin  (cytoplasm)
   Genes: DV71_RS06965 or DV71_RS05640

42. Sulfate Adenylyltransferase, EC 2.7.7.4
   ATP + proton + sulfate => 5-adenylyl sulfate(2-) + Diphosphate  (cytoplasm)
   Genes: 992056.3.814_11.peg

43. Thymidylate Synthase, EC 2.1.1.45
   dUMP + 5,10-Methylenetetrahydrofolate => 7,8-Dihydrofolate + dTMP  (cytoplasm)

44. DTMP Kinase, EC 2.7.4.12, 2.7.4.13, 2.7.4.9
   ATP + dTMP => ADP + dTDP  (cytoplasm)
   Genes: DV71_RS08960 or WP_000289017.1

45. adenylate kinase (dTTP)
   AMP + dTTP <=> ADP + dTDP  (cytoplasm)
   Genes: 992056.3.608_17.peg

46. Nucleoside-Diphosphate Kinase (ATP:dTDP), EC 2.7.4.6
   ATP + dTDP <=> ADP + dTTP  (cytoplasm)
   Genes: DV71_RS03575 or ndk [WP_000813730.1]

47. UMP Kinase, EC 2.7.4.14, 2.7.4.22, 2.7.4.4
   ATP + UMP <=> ADP + UDP  (cytoplasm)
   Genes: DV71_RS05340 or WP_000811266.1 or WP_000551224.1 or DV71_RS04180

48. Adenylosuccinate Synthase, EC 6.3.4.4
   L-aspartate + GTP + IMP => N6-(1,2-Dicarboxyethyl)-AMP + GDP + 2 proton + hydrogenphosphate  (cytoplasm)
   Genes: 992056.3.293.peg

49. Guanylate Kinase (GMP:ATP), EC 2.7.4.8
   ATP + GMP <=> ADP + GDP  (cytoplasm)
   Genes: DV71_RS04180 or WP_000551224.1 or DV71_RS04180 or WP_000551224.1

50. GMP Reductase, EC 1.7.1.7
   GMP + 2 proton + Nicotinamide adenine dinucleotide phosphate - reduced => IMP + Nicotinamide adenine dinucleotide phosphate + Ammonium  (cytoplasm)
   Genes: 992056.3.858.peg

51. IMP Dehydrogenase, EC 1.1.1.205
   Water + IMP + Nicotinamide adenine dinucleotide => proton + Nicotinamide adenine dinucleotide - reduced + Xanthosine 5-phosphate  (cytoplasm)
   Genes: 992056.3.1006_19.peg

52. GMP Synthase, EC 6.3.5.2
   ATP + L-glutamine + Water + Xanthosine 5-phosphate => AMP + L-glutamate + GMP + 2 proton + Diphosphate  (cytoplasm)
   Genes: 992056.3.832_17.peg

Genes: DV71_RS03120, 992056.3.608_17.peg, DV71_RS05340, WP_000811266.1, WP_000601281.1, DV71_RS06375, 992056.3.293.peg, DV71_RS04280, WP_000523116.1, DV71_RS07005, WP_000551224.1, DV71_RS04180, DV71_RS08960, WP_000289017.1, DV71_RS08190, WP_000725327.1, WP_000187694.1, 992056.3.858.peg, 992056.3.832_17.peg, 992056.3.1006_19.peg, DV71_RS03575, ndk, 992056.3.232_16.peg, DV71_RS06090, DV71_RS06965, DV71_RS05640, 992056.3.814_11.peg